One subsystem of blankName (saracardoso/Metabolic_Models), a genome-scale metabolic model of Homo sapiens: 37 reactions and 46 genes.

1. MAR04239, EC 1.2.4.2
   2-oxoadipate + CoA + NAD+ -> CO2 + glutaryl-CoA + NADH  (mitochondria)
   Genes: DLD and OGDH and DLST
   Evidence: PMID 10676873
   Rhea 30796, 30795; KEGG R01933; MetaNetX MNXR94818

2. Acyl Coenzyme A Dehydrogenase for Glutaryl Coenzyme A, Forming Trans-Delta-2-Glutaryl Coenzyme A
   FAD + glutaryl-CoA -> FADH2 + Trans-Delta-2-Glutaryl Coenzyme A  (mitochondria)
   Evidence: PMID 16573641, 18348873, 16111821

3. Acyl Coenzyme A Dehydrogenase for Glutaryl Coenzyme A, Forming 3-Hydroxy-Glutaryl Coenzyme A
   H2O + Trans-Delta-2-Glutaryl Coenzyme A -> 3-Hydroxy-Glutaryl Coenzyme A  (mitochondria)
   Evidence: PMID 16573641, 18348873, 16111821

4. Formation of 3-Hydroxy-Glutarate
   H2O + 3-Hydroxy-Glutaryl Coenzyme A -> CoA + H+ + 3-Hydroxy-Glutarate  (mitochondria)
   Evidence: PMID 16573641, 18348873, 16111821

5. Formation of Glutaconyl Coenzyme A
   FAD + glutaryl-CoA -> FADH2 + Glutaconyl Coenzyme A  (mitochondria)
   Evidence: PMID 16573641, 18348873, 16111821, 15922108 Closed in the default model.

6. Formation of Glutaconic Acid
   H2O + Glutaconyl Coenzyme A -> CoA + H+ + Glutaconate  (mitochondria)
   Evidence: PMID 16573641, 18348873, 16111821, 15922108 Closed in the default model.

7. MAR04596, EC 2.6.1.39
   2-oxoadipate + glutamate -> AKG + L-2-aminoadipate  (cytosol)
   Genes: AADAT
   Evidence: PMID 8087205
   KEGG R01939; MetaNetX MNXR95160 Closed in the default model.

8. MAR06979, EC 1.14.11.8
   AKG + N6,N6,N6-trimethyl-L-lysine + O2 -> 3-hydroxy-N6,N6,N6-trimethyl-L-lysine + CO2 + succinate  (cytosol)
   Genes: TMLHE
   KEGG R03451; MetaNetX MNXR108181

9. MAR06980, EC 2.1.2.1
   3-hydroxy-N6,N6,N6-trimethyl-L-lysine + H+ -> 4-trimethylammoniobutanal + glycine  (cytosol)
   Genes: SHMT2
   MetaNetX MNXR100143

10. MAR06981, EC 1.2.1.47
   4-trimethylammoniobutanal + H2O + NAD+ -> gamma-butyrobetaine + 2 H+ + NADH  (cytosol)
   Genes: ALDH9A1
   KEGG R03283; MetaNetX MNXR108074

11. MAR06982, EC 1.4.11.1
   AKG + gamma-butyrobetaine + O2 -> CO2 + L-carnitine + succinate  (cytosol)
   Genes: BBOX1
   KEGG R02397; MetaNetX MNXR96215 Closed in the default model.

12. MAR04599, EC 1.2.4.2
   2-oxoadipate + H+ + lipoamide -> CO2 + S-glutaryldihydrolipoamide  (mitochondria)
   Genes: OGDH or DHTKD1 or OGDHL
   Evidence: PMID 10676873
   KEGG R01940; MetaNetX MNXR102246, MNXR107241

13. MAR06415, EC 2.3.1.61
   CoA + S-glutaryldihydrolipoamide -> dihydrolipoamide + glutaryl-CoA  (mitochondria)
   Genes: DLST
   Evidence: PMID 9620315
   KEGG R02571; MetaNetX MNXR100213, MNXR107586

14. MAR04740, EC 1.14.17.1
   1-piperideine-6-carboxylate + H+ + H2O -> 2-aminoadipate 6-semialdehyde  (cytosol)
   Evidence: PMID 3443096, 3443096, 7759508, 7759508, 9763470, 3443096, 7759508, 3443096, 9763470, 7759508, 3443096, 9763470, 7759508, 9763470, 3443096, 9763470, 7759508, 3443096, 3443096, 9763470, 7759508, 9763470, 7759508, 3443096, 9763470, 7759508, 3443096, 9763470, 7759508, 9763470
   KEGG R02317; MetaNetX MNXR95152 Closed in the default model.

15. MAR04737, EC 1.2.1.31
   2-aminoadipate 6-semialdehyde + H2O + NAD+ -> 2 H+ + L-2-aminoadipate + NADH  (cytosol)
   Genes: ALDH7A1
   Evidence: PMID 2160277
   KEGG R03102; MetaNetX MNXR95158 Closed in the default model.

16. MAR08017
   H2O + lysine + O2 -> 6-amino-2-oxohexanoate + H+ + H2O2 + NH3  (peroxisome)
   KEGG R00447; MetaNetX MNXR101262

17. MAR08018
   6-amino-2-oxohexanoate -> delta1-piperideine-2-carboxylate + H2O  (peroxisome)
   KEGG R04175; MetaNetX MNXR95853

18. MAR08019
   delta1-piperideine-2-carboxylate + H+ + NADH -> L-pipecolate + NAD+  (peroxisome)
   KEGG R02201; MetaNetX MNXR94712

19. MAR08021, EC 1.5.3.1, 1.5.3.7
   L-pipecolate + O2 -> 1-piperideine-6-carboxylate + H+ + H2O2  (peroxisome)
   Genes: PIPOX
   KEGG R02204; MetaNetX MNXR101132 Closed in the default model.

20. MAR08025, EC 2.1.1.43
   [protein]-L-lysine + SAM -> H+ + histone-N6-methyl-L-lysine + SAH  (nucleus)
   Genes: (KMT2C and KMT2B) or (KMT2C and KMT2D) or KMT2E or SETD1A or SUV39H1 or DOT1L or EZH2 or EZH1 or NSD2 or KMT5B or ASH1L or KMT2A or KMT5C or SETDB2 or SETD1B or SETDB1 or SETD7 or NSD3 or SUV39H2 or NSD1 or SETMAR or EHMT1 or SETD2 or KMT5A or EHMT2
   MetaNetX MNXR101259

21. MAR08026, EC 2.1.1.43
   histone-N6-methyl-L-lysine + SAM -> [protein]-N6,N6-dimethyl-L-lysine + H+ + SAH  (nucleus)
   Genes: (KMT2C and KMT2B) or (KMT2C and KMT2D) or KMT2E or SETD1A or SUV39H1 or DOT1L or EZH2 or EZH1 or NSD2 or KMT5B or ASH1L or KMT2A or KMT5C or SETDB2 or SETD1B or SETDB1 or SETD7 or NSD3 or SUV39H2 or NSD1 or SETMAR or EHMT1 or SETD2 or KMT5A or EHMT2
   MetaNetX MNXR101260

22. MAR08027, EC 2.1.1.43
   [protein]-N6,N6-dimethyl-L-lysine + SAM -> [protein]-N6,N6,N6-trimethyl-L-lysine + H+ + SAH  (nucleus)
   Genes: (KMT2C and KMT2B) or (KMT2C and KMT2D) or KMT2E or SETD1A or SUV39H1 or DOT1L or EZH2 or EZH1 or NSD2 or KMT5B or ASH1L or KMT2A or KMT5C or SETDB2 or SETD1B or SETDB1 or SETD7 or NSD3 or SUV39H2 or NSD1 or SETMAR or EHMT1 or SETD2 or KMT5A or EHMT2
   KEGG R04867; MetaNetX MNXR101261

23. MAR08029, EC 3.4.21.89, 3.4.-.-
   [protein]-N6,N6,N6-trimethyl-L-lysine + H2O -> H+ + N6,N6,N6-trimethyl-L-lysine + [protein]  (endoplasmic reticulum)
   Genes: SPCS1 and SPCS2 and SPCS3 and SEC11A and SEC11C
   MetaNetX MNXR103039

24. Hydroxylation of 2-Oxoadipate, EC 1.1.1.172
   2-oxoadipate + H+ + NADH -> NAD+ + 2-Hydroxyadipic Acid  (cytosol)
   Evidence: PMID 21962087 Closed in the default model.

25. Hydrolysis of Acetyl-Lysine, EC 3.5.1.17
   H2O + Acetyl-L-Lysine -> acetate + lysine  (cytosol)
   Evidence: PMID 21962087 Closed in the default model.

26. MAR06974
   [protein] + lysine -> [protein]-L-lysine + H2O  (cytosol)

27. MAR06975, EC 2.1.1.43
   [protein]-L-lysine + SAM -> [protein]-N6-methyl-L-lysine + H+ + SAH  (cytosol)
   Genes: (KMT2C and KMT2B) or (KMT2C and KMT2D) or KMT2E or SETD1A or SUV39H1 or DOT1L or NSD2 or KMT5B or ASH1L or KMT2A or KMT5C or SETDB2 or SETD1B or SETDB1 or SETD7 or NSD3 or SUV39H2 or NSD1 or SETMAR or EHMT1 or SETD2 or KMT5A or SMYD3 or EHMT2
   KEGG R03875; MetaNetX MNXR108494

28. MAR06976, EC 2.1.1.43
   [protein]-N6-methyl-L-lysine + SAM -> [protein]-N6,N6-dimethyl-L-lysine + H+ + SAH  (cytosol)
   Genes: (KMT2C and KMT2B) or (KMT2C and KMT2D) or KMT2E or SETD1A or SUV39H1 or DOT1L or NSD2 or KMT5B or ASH1L or KMT2A or KMT5C or SETDB2 or SETD1B or SETDB1 or SETD7 or NSD3 or SUV39H2 or NSD1 or SETMAR or EHMT1 or SETD2 or KMT5A or SMYD3 or EHMT2
   KEGG R04866; MetaNetX MNXR109175

29. MAR06977, EC 2.1.1.43
   [protein]-N6,N6-dimethyl-L-lysine + SAM -> [protein]-N6,N6,N6-trimethyl-L-lysine + H+ + SAH  (cytosol)
   Genes: (KMT2C and KMT2B) or (KMT2C and KMT2D) or KMT2E or SETD1A or SUV39H1 or DOT1L or NSD2 or KMT5B or ASH1L or KMT2A or KMT5C or SETDB2 or SETD1B or SETDB1 or SETD7 or NSD3 or SUV39H2 or NSD1 or SETMAR or EHMT1 or SETD2 or KMT5A or SMYD3 or EHMT2
   KEGG R04867; MetaNetX MNXR109176

30. MAR06978, EC 3.4.21.89, 3.4.-.-
   [protein]-N6,N6,N6-trimethyl-L-lysine + H2O -> [protein] + H+ + N6,N6,N6-trimethyl-L-lysine  (cytosol)
   Genes: SPCS1 and SPCS2 and SPCS3 and SEC11A and SEC11C
   KEGG R04313; MetaNetX MNXR108803

31. Formation of Homocitrulline, EC 2.1.3.8
   carbamoyl-phosphate + lysine <-> H+ + Pi + Homocitrulline  (cytosol)
   Evidence: PMID 21962087

32. Acetylation of Lysine
   acetyl-CoA + lysine -> CoA + H+ + Acetyl-L-Lysine  (mitochondria)
   Evidence: PMID 21962087 Closed in the default model.

33. MAR04288, EC 1.5.1.8
   AKG + H+ + lysine + NADPH -> H2O + NADP+ + saccharopine  (mitochondria)
   Genes: AASS
   KEGG R00716; MetaNetX MNXR104238 Closed in the default model.

34. MAR04667, EC 1.5.1.9
   H2O + NAD+ + saccharopine -> 2-aminoadipate 6-semialdehyde + glutamate + H+ + NADH  (mitochondria)
   Genes: AASS or SCCPDH
   Evidence: PMID 235294, 4774398
   KEGG R02313; MetaNetX MNXR105347 Closed in the default model.

35. MAR04739, EC 1.2.1.31
   2-aminoadipate 6-semialdehyde + H2O + NAD+ -> 2 H+ + L-2-aminoadipate + NADH  (mitochondria)
   Genes: ALDH7A1
   KEGG R03102; MetaNetX MNXR95158

36. MAR04597, EC 2.6.1.39
   2-oxoadipate + glutamate <-> AKG + L-2-aminoadipate  (mitochondria)
   Genes: AADAT
   Evidence: PMID 8087205
   KEGG R01939; MetaNetX MNXR95160

37. MAR04668, EC 1.5.1.10
   H2O + NADP+ + saccharopine -> 2-aminoadipate 6-semialdehyde + glutamate + H+ + NADPH  (mitochondria)
   Genes: AASS
   Evidence: PMID 2117549
   KEGG R02315; MetaNetX MNXR104236 Closed in the default model.

Subsystem: Lysine metabolism